One subsystem of LR_RA_Cellulose (itsamit/BovineGut), a genome-scale metabolic model of an organism or community that the file does not name: 73 reactions and 68 genes.
The model file names no subsystems; reactions are grouped by the subsystem or pathway that their identifiers have in BiGG, VMH, KEGG or MetaCyc, so a group may be only a fragment of its pathway.

1. ATP:CMP phosphotransferase, EC 2.7.4.14, 2.7.4.25
   ATP + CMP + H+ ⇌ ADP + CDP  (c0ra)
   Genes: fig|6666666.1104744.peg.3212 or fig|6666666.1104744.peg.3007 or fig|6666666.1104744.peg.1926 or fig|6666666.1104744.peg.4001

2. ATP dCMP phosphotransferase, EC 2.7.4.14, 2.7.4.25
   dCMP + ATP + H+ ⇌ dCDP + ADP  (c0ra)
   Genes: fig|6666666.1104744.peg.3212 or fig|6666666.1104744.peg.1926 or fig|6666666.1104744.peg.3007 or fig|6666666.1104744.peg.4001

3. dCMP aminohydrolase, EC 3.5.4.12
   H2O + H+ + dCMP → dUMP + NH3  (c0ra)
   Genes: fig|6666666.1104744.peg.82

4. dCTP aminohydrolase (dUMP-forming), EC 3.5.4.30
   2 H2O + dCTP ⇌ PPi + NH3 + H+ + dUMP  (c0ra)
   Genes: fig|6666666.1104744.peg.128

5. ATP dUMP phosphotransferase, EC 2.7.4.4, 2.7.4.9
   ATP + H+ + dUMP ⇌ dUDP + ADP  (c0ra)
   Genes: fig|6666666.1104744.peg.2300 or fig|6666666.1104744.peg.1963

6. 5,10-Methylenetetrahydrofolate:dUMP C-methyltransferase, EC 2.1.1.45
   5-10-Methylenetetrahydrofolate + dUMP → dTMP + Dihydrofolate  (c0ra)

7. ATP:dTMP phosphotransferase, EC 2.7.4.12, 2.7.4.13, 2.7.4.9
   dTMP + ATP + H+ ⇌ ADP + dTDP  (c0ra)
   Genes: fig|6666666.1104744.peg.2119

8. (S)-Dihydroorotate amidohydrolase, EC 3.5.2.3
   S-Dihydroorotate + H2O ⇌ N-Carbamoyl-L-aspartate + H+  (c0ra)
   Genes: fig|6666666.1104744.peg.3113

9. ITP:cytidine 5'-phosphotransferase, EC 2.7.1.48
   Cytidine + ITP ⇌ CMP + H+ + IDP  (c0ra)
   Genes: fig|6666666.1104744.peg.1926 or fig|6666666.1104744.peg.3007 or fig|6666666.1104744.peg.4001 or fig|6666666.1104744.peg.3212

10. ITP:uridine 5'-phosphotransferase, EC 2.7.1.48
   ITP + Uridine ⇌ H+ + IDP + UMP  (c0ra)
   Genes: fig|6666666.1104744.peg.1021

11. GTP:uridine 5'-phosphotransferase, EC 2.7.1.48
   GTP + Uridine ⇌ GDP + H+ + UMP  (c0ra)
   Genes: fig|6666666.1104744.peg.1021

12. ATP UMP phosphotransferase, EC 2.7.4.14, 2.7.4.22, 2.7.4.4
   ATP + H+ + UMP ⇌ ADP + UDP  (c0ra)
   Genes: fig|6666666.1104744.peg.2300 or fig|6666666.1104744.peg.64 or fig|6666666.1104744.peg.1963

13. ATP:uridine 5'-phosphotransferase, EC 2.7.1.48
   ATP + Uridine ⇌ ADP + H+ + UMP  (c0ra)
   Genes: fig|6666666.1104744.peg.1021

14. GTP:cytidine 5'-phosphotransferase, EC 2.7.1.-, 2.7.1.48
   GTP + Cytidine ⇌ GDP + CMP + H+  (c0ra)
   Genes: fig|6666666.1104744.peg.1021

15. P1 P4 bis5 uridyl tetraphosphate uridylohydrolase, EC 3.6.1.17
   UppppU + H2O → UTP + H+ + UMP  (c0ra)
   Genes: fig|6666666.1104744.peg.2047

16. UTP L glutamine amido ligase ADP forming, EC 6.3.4.2
   UTP + H2O + ATP + L-Glutamine → ADP + Phosphate + L-Glutamate + CTP + 2 H+  (c0ra)
   Genes: fig|6666666.1104744.peg.1625 or fig|6666666.1104744.peg.2236

17. 2 Deoxyuridine 5 triphosphate oxydized thioredoxin 2 oxidoreductase, EC 1.17.4.2
   trdrd + CTP → dCTP + trdox + H2O  (c0ra)
   Genes: fig|6666666.1104744.peg.1531 or fig|6666666.1104744.peg.2029 or fig|6666666.1104744.peg.3427 or fig|6666666.1104744.peg.2009

18. NADPH oxidized thioredoxin oxidoreductase, EC 1.6.4.5, 1.8.1.9
   NADPH + H+ + trdox ⇌ NADP + trdrd  (c0ra)
   Genes: fig|6666666.1104744.peg.3431

19. 2 Deoxyuridine 5 triphosphate oxydized thioredoxin 2 oxidoreductase, EC 1.17.4.2
   UTP + trdrd → dUTP + H2O + trdox  (c0ra)
   Genes: fig|6666666.1104744.peg.2009 or fig|6666666.1104744.peg.3427 or fig|6666666.1104744.peg.2029 or fig|6666666.1104744.peg.1531

20. dUTP nucleotidohydrolase, EC 3.6.1.19, 3.6.1.23
   H2O + dUTP → PPi + 2 H+ + dUMP  (c0ra)
   Genes: fig|6666666.1104744.peg.591 or fig|6666666.1104744.peg.1920

21. UTP:ammonia ligase(ADP-forming), EC 6.3.4.2
   ATP + NH3 + UTP ⇌ ADP + Phosphate + CTP + 2 H+  (c0ra)
   Genes: fig|6666666.1104744.peg.1625 or fig|6666666.1104744.peg.2236

22. UTP:cytidine 5'-phosphotransferase, EC 2.7.1.48
   UTP + Cytidine ⇌ UDP + CMP + H+  (c0ra)
   Genes: fig|6666666.1104744.peg.1021

23. hydrogen carbonate L glutamine amido ligase ADP forming carbamate phosphorylating, EC 6.3.5.5
   H2O + 2 ATP + L-Glutamine + H2CO3 → 2 ADP + Phosphate + L-Glutamate + 2 H+ + Carbamoylphosphate  (c0ra)
   Genes: (fig|6666666.1104744.peg.2568 or fig|6666666.1104744.peg.1160) and (fig|6666666.1104744.peg.2569)

24. Carbamoyl-phosphate:L-aspartate carbamoyltransferase, EC 2.1.3.2
   L-Aspartate + Carbamoylphosphate → Phosphate + H+ + N-Carbamoyl-L-aspartate  (c0ra)
   Genes: fig|6666666.1104744.peg.2011

25. ATP:cytidine 5'-phosphotransferase, EC 2.7.1.-, 2.7.1.213, 2.7.1.48
   ATP + Cytidine ⇌ ADP + CMP + H+  (c0ra)
   Genes: fig|6666666.1104744.peg.1021

26. Deoxycytidine aminohydrolase, EC 3.5.4.14, 3.5.4.5
   Deoxycytidine + H2O + H+ → Deoxyuridine + NH3  (c0ra)
   Genes: fig|6666666.1104744.peg.128 or fig|6666666.1104744.peg.3470

27. deoxyuridine:orthophosphate 2-deoxy-D-ribosyltransferase, EC 2.4.2.1, 2.4.2.23, 2.4.2.3
   Phosphate + Deoxyuridine ⇌ Uracil + deoxyribose-1-phosphate  (c0ra)
   Genes: fig|6666666.1104744.peg.3000

28. UMP diphosphate phospho alpha D ribosyltransferase, EC 2.4.2.9
   Uracil + PRPP → PPi + H+ + UMP  (c0ra)
   Genes: (fig|6666666.1104744.peg.1275) and unknown gene

29. Uridine phosphate alpha D ribosyltransferase, EC 2.4.2.2, 2.4.2.3
   Uridine + Phosphate ⇌ Uracil + Ribose 1-phosphate  (c0ra)
   Genes: fig|6666666.1104744.peg.2211 or fig|6666666.1104744.peg.3378

30. 5,6-Dihydrouracil amidohydrolase, EC 3.5.2.2
   Hydrouracil + H2O → 3-Ureidopropanoate + H+  (c0ra)
   Genes: fig|6666666.1104744.peg.3159

31. Cytidine aminohydrolase, EC 3.5.4.5
   H2O + H+ + Cytidine → NH3 + Uridine  (c0ra)
   Genes: fig|6666666.1104744.peg.128 or fig|6666666.1104744.peg.3470

32. 5,6-Dihydrothymine amidohydrolase, EC 3.5.2.2
   Dihydrothymine + H2O → 3-Ureidoisobutyrate + H+  (c0ra)
   Genes: fig|6666666.1104744.peg.3159

33. (S)-dihydroorotate:NAD+ oxidoreductase, EC 1.3.1.14, 1.3.3.2
   NAD + S-Dihydroorotate ⇌ NADH + H+ + Orotate  (c0ra)

34. Orotidine 5 phosphate diphosphate phospho alpha D ribosyl transferase, EC 2.4.2.10
   Orotate + PRPP → PPi + H+ + Orotidylic acid  (c0ra)
   Genes: fig|6666666.1104744.peg.1770 or fig|6666666.1104744.peg.4255 or fig|6666666.1104744.peg.279

35. orotidine 5 phosphate carboxy lyase UMP forming, EC 4.1.1.23
   Orotidylic acid + H+ → UMP + CO2  (c0ra)
   Genes: fig|6666666.1104744.peg.3117

36. ATP:CMP phosphotransferase, EC 2.7.4.14, 2.7.4.25
   CMP + ATP + H+ ⇌ CDP + ADP  (c0lr)
   Genes: fig|6666666.1104740.peg.860

37. 2'-Deoxycytidine diphosphate:oxidized-thioredoxin 2'-oxidoreductase, EC 1.17.4.1
   CDP + trdrd → H2O + dCDP + trdox  (c0lr)
   Genes: (fig|6666666.1104740.peg.996) and (fig|6666666.1104740.peg.995 or fig|6666666.1104740.peg.994) and (fig|6666666.1104740.peg.997)

38. ATP dCMP phosphotransferase, EC 2.7.4.14, 2.7.4.25
   dCMP + ATP + H+ ⇌ dCDP + ADP  (c0lr)
   Genes: fig|6666666.1104740.peg.860

39. NADPH oxidized thioredoxin oxidoreductase, EC 1.6.4.5, 1.8.1.9
   NADPH + H+ + trdox ⇌ NADP + trdrd  (c0lr)
   Genes: fig|6666666.1104740.peg.1762 or fig|6666666.1104740.peg.11

40. 2 Deoxyuridine 5 triphosphate oxydized thioredoxin 2 oxidoreductase, EC 1.17.4.2
   trdrd + CTP → dCTP + trdox + H2O  (c0lr)
   Genes: fig|6666666.1104740.peg.1937

41. 2 Deoxyuridine 5 triphosphate oxydized thioredoxin 2 oxidoreductase, EC 1.17.4.2
   UTP + trdrd → dUTP + H2O + trdox  (c0lr)
   Genes: fig|6666666.1104740.peg.1937

42. dUTP nucleotidohydrolase, EC 3.6.1.19, 3.6.1.23
   H2O + dUTP → PPi + 2 H+ + dUMP  (c0lr)
   Genes: fig|6666666.1104740.peg.514 or fig|6666666.1104740.peg.1622

43. ATP:deoxyuridine 5'-phosphotransferase, EC 2.7.1.21
   Deoxyuridine + ATP ⇌ ADP + H+ + dUMP  (c0lr)
   Genes: fig|6666666.1104740.peg.1411

44. ATP dUMP phosphotransferase, EC 2.7.4.4, 2.7.4.9
   ATP + H+ + dUMP ⇌ dUDP + ADP  (c0lr)
   Genes: fig|6666666.1104740.peg.1237 or fig|6666666.1104740.peg.900

45. 5,10-Methylenetetrahydrofolate:dUMP C-methyltransferase, EC 2.1.1.45
   5-10-Methylenetetrahydrofolate + dUMP → dTMP + Dihydrofolate  (c0lr)
   Genes: fig|6666666.1104740.peg.1173

46. ATP:thymidine 5'-phosphotransferase, EC 2.7.1.21
   Thymidine + ATP ⇌ dTMP + ADP + H+  (c0lr)
   Genes: fig|6666666.1104740.peg.1411

47. ATP:dTMP phosphotransferase, EC 2.7.4.12, 2.7.4.13, 2.7.4.9
   ATP + H+ + dTMP ⇌ ADP + dTDP  (c0lr)
   Genes: fig|6666666.1104740.peg.2112

48. 2 Deoxyuridine 5 diphosphate oxidized thioredoxin 2 oxidoreductase, EC 1.17.4.1
   UDP + trdrd → H2O + dUDP + trdox  (c0lr)
   Genes: (fig|6666666.1104740.peg.997) and (fig|6666666.1104740.peg.995 or fig|6666666.1104740.peg.994) and (fig|6666666.1104740.peg.996)

49. Cytosine aminohydrolase, EC 3.5.4.1
   Cytosine + H2O + H+ → Uracil + NH3  (c0lr)
   Genes: fig|6666666.1104740.peg.567

50. 5,6-Dihydrouracil:NAD+ oxidoreductase, EC 1.3.1.1
   Hydrouracil + NAD ⇌ NADH + H+ + Uracil  (c0lr)
   Genes: fig|6666666.1104740.peg.1747

51. UMP diphosphate phospho alpha D ribosyltransferase, EC 2.4.2.9
   Uracil + PRPP → PPi + H+ + UMP  (c0lr)
   Genes: (fig|6666666.1104740.peg.1407) and (fig|6666666.1104740.peg.1304)

52. GTP:uridine 5'-phosphotransferase, EC 2.7.1.48
   Uridine + GTP ⇌ GDP + H+ + UMP  (c0lr)
   Genes: fig|6666666.1104740.peg.850

53. ATP UMP phosphotransferase, EC 2.7.4.14, 2.7.4.22, 2.7.4.4
   ATP + H+ + UMP ⇌ ADP + UDP  (c0lr)
   Genes: fig|6666666.1104740.peg.1237 or fig|6666666.1104740.peg.1587 or fig|6666666.1104740.peg.900

54. ATP:uridine 5'-phosphotransferase, EC 2.7.1.48
   ATP + Uridine ⇌ ADP + H+ + UMP  (c0lr)
   Genes: fig|6666666.1104740.peg.850

55. ITP:uridine 5'-phosphotransferase, EC 2.7.1.48
   ITP + Uridine ⇌ H+ + IDP + UMP  (c0lr)
   Genes: fig|6666666.1104740.peg.850

56. ITP:cytidine 5'-phosphotransferase, EC 2.7.1.48
   Cytidine + ITP ⇌ CMP + H+ + IDP  (c0lr)
   Genes: fig|6666666.1104740.peg.860

57. Uridine 5'-monophosphate phosphohydrolase, EC 3.1.3.5
   H2O + UMP ⇌ Phosphate + Uridine  (c0lr)

58. dCMP aminohydrolase, EC 3.5.4.12
   H2O + H+ + dCMP → dUMP + NH3  (c0lr)
   Genes: fig|6666666.1104740.peg.1816

59. (S)-Dihydroorotate amidohydrolase, EC 3.5.2.3
   S-Dihydroorotate + H2O ⇌ N-Carbamoyl-L-aspartate + H+  (c0lr)
   Genes: fig|6666666.1104740.peg.1306

60. GTP:cytidine 5'-phosphotransferase, EC 2.7.1.-, 2.7.1.48
   GTP + Cytidine ⇌ GDP + CMP + H+  (c0lr)
   Genes: fig|6666666.1104740.peg.850

61. UTP L glutamine amido ligase ADP forming, EC 6.3.4.2
   H2O + ATP + L-Glutamine + UTP → ADP + Phosphate + L-Glutamate + CTP + 2 H+  (c0lr)
   Genes: fig|6666666.1104740.peg.1213 or fig|6666666.1104740.peg.2128

62. UTP:ammonia ligase(ADP-forming), EC 6.3.4.2
   ATP + NH3 + UTP ⇌ ADP + Phosphate + CTP + 2 H+  (c0lr)
   Genes: fig|6666666.1104740.peg.1213 or fig|6666666.1104740.peg.2128

63. 5-Methylcytosine aminohydrolase, EC 3.5.4.1
   5-Methylcytosine + H2O + H+ → Thymine + NH3  (c0lr)
   Genes: fig|6666666.1104740.peg.567

64. 5,6-Dihydrothymine:NAD+ oxidoreductase, EC 1.3.1.1
   Dihydrothymine + NAD ⇌ NADH + H+ + Thymine  (c0lr)
   Genes: fig|6666666.1104740.peg.1747

65. hydrogen carbonate L glutamine amido ligase ADP forming carbamate phosphorylating, EC 6.3.5.5
   H2O + 2 ATP + L-Glutamine + H2CO3 → 2 ADP + Phosphate + L-Glutamate + 2 H+ + Carbamoylphosphate  (c0lr)
   Genes: (fig|6666666.1104740.peg.1307) and (fig|6666666.1104740.peg.1308)

66. Carbamoyl-phosphate:L-aspartate carbamoyltransferase, EC 2.1.3.2
   L-Aspartate + Carbamoylphosphate → Phosphate + H+ + N-Carbamoyl-L-aspartate  (c0lr)
   Genes: fig|6666666.1104740.peg.1305

67. ATP:cytidine 5'-phosphotransferase, EC 2.7.1.-, 2.7.1.213, 2.7.1.48
   ATP + Cytidine ⇌ ADP + CMP + H+  (c0lr)
   Genes: fig|6666666.1104740.peg.850

68. UTP:cytidine 5'-phosphotransferase, EC 2.7.1.48
   UTP + Cytidine ⇌ UDP + CMP + H+  (c0lr)
   Genes: fig|6666666.1104740.peg.850

69. Deoxycytidine aminohydrolase, EC 3.5.4.14, 3.5.4.5
   Deoxycytidine + H2O + H+ → NH3 + Deoxyuridine  (c0lr)
   Genes: fig|6666666.1104740.peg.121

70. Cytidine aminohydrolase, EC 3.5.4.5
   H2O + H+ + Cytidine → NH3 + Uridine  (c0lr)
   Genes: fig|6666666.1104740.peg.121

71. Fumarate dependent DHORD, EC 1.3.98.1
   Fumarate + S-Dihydroorotate ⇌ Succinate + Orotate  (c0lr)

72. Orotidine 5 phosphate diphosphate phospho alpha D ribosyl transferase, EC 2.4.2.10
   Orotate + PRPP → PPi + H+ + Orotidylic acid  (c0lr)
   Genes: fig|6666666.1104740.peg.1311 or fig|6666666.1104740.peg.1013

73. orotidine 5 phosphate carboxy lyase UMP forming, EC 4.1.1.23
   Orotidylic acid + H+ → UMP + CO2  (c0lr)
   Genes: fig|6666666.1104740.peg.1310

Genes: fig|6666666.1104744.peg.3212, fig|6666666.1104744.peg.3007, fig|6666666.1104744.peg.1926, fig|6666666.1104744.peg.4001, fig|6666666.1104744.peg.1531, fig|6666666.1104744.peg.2029, fig|6666666.1104744.peg.3427, fig|6666666.1104744.peg.2009, fig|6666666.1104744.peg.3117, fig|6666666.1104744.peg.82, fig|6666666.1104744.peg.1770, fig|6666666.1104744.peg.4255, fig|6666666.1104744.peg.279, fig|6666666.1104744.peg.3113, fig|6666666.1104744.peg.1021, fig|6666666.1104744.peg.1275, fig|6666666.1104744.peg.1625, fig|6666666.1104744.peg.2236, fig|6666666.1104744.peg.2011, fig|6666666.1104744.peg.2047, fig|6666666.1104744.peg.2568, fig|6666666.1104744.peg.1160, fig|6666666.1104744.peg.2569, fig|6666666.1104744.peg.128, fig|6666666.1104744.peg.2211, fig|6666666.1104744.peg.3378, fig|6666666.1104744.peg.2300, fig|6666666.1104744.peg.1963, fig|6666666.1104744.peg.3470, fig|6666666.1104744.peg.3159, fig|6666666.1104744.peg.64, fig|6666666.1104744.peg.3000, fig|6666666.1104744.peg.591, fig|6666666.1104744.peg.1920, fig|6666666.1104744.peg.2119, fig|6666666.1104744.peg.3431, fig|6666666.1104740.peg.860, fig|6666666.1104740.peg.1937, fig|6666666.1104740.peg.1310, fig|6666666.1104740.peg.567, fig|6666666.1104740.peg.1816, fig|6666666.1104740.peg.1311, fig|6666666.1104740.peg.1013, fig|6666666.1104740.peg.1306, fig|6666666.1104740.peg.850, fig|6666666.1104740.peg.1411, fig|6666666.1104740.peg.1747, fig|6666666.1104740.peg.1407, fig|6666666.1104740.peg.1304, fig|6666666.1104740.peg.1213, fig|6666666.1104740.peg.2128, fig|6666666.1104740.peg.1305, fig|6666666.1104740.peg.1307, fig|6666666.1104740.peg.1308, fig|6666666.1104740.peg.1237, fig|6666666.1104740.peg.900, fig|6666666.1104740.peg.121, fig|6666666.1104740.peg.996, fig|6666666.1104740.peg.995, fig|6666666.1104740.peg.994, fig|6666666.1104740.peg.997, fig|6666666.1104740.peg.1587, fig|6666666.1104740.peg.514, fig|6666666.1104740.peg.1622, fig|6666666.1104740.peg.2112, fig|6666666.1104740.peg.1762, fig|6666666.1104740.peg.11, fig|6666666.1104740.peg.1173

Subsystem: Pyrimidine metabolism